One subsystem of Path2Models BMID000000140294, a genome-scale metabolic model of Rhodomicrobium vannielii (strain ATCC 17100 / ATH 3.1.1 / DSM 162 / LMG 4299): 10 reactions and 29 genes.
The model assigns no subsystems; reactions are grouped by the KEGG pathway of their KEGG reaction, so a group may be only a fragment of its pathway. Arrows are two-way because the pipeline did not curate directions.

reaction | equation | compartment | EC | gene rule | PMID
(S)-3-Hydroxybutanoyl-CoA hydro-lyase | H2O + crotonoyl-CoA(4-) <=> (S)-3-hydroxybutanoyl-CoA(4-) | intracellular | 4.2.1.-, 4.2.1.116, 4.2.1.17, 4.2.1.55 | Rvan_0558 or Rvan_0849 or Rvan_2233 or Rvan_3413 or MetaCyc_GHZT_2004_MONOMER or MetaCyc_GHZT_2269_MONOMER or MetaCyc_GHZT_2301_MONOMER or MetaCyc_GHZT_3113_MONOMER or MetaCyc_GHZT_3373_MONOMER or MetaCyc_GHZT_3459_MONOMER or MetaCyc_GHZT_3461_MONOMER or MetaCyc_GHZT_3653_MONOMER | -
(S)-3-Hydroxybutanoyl-CoA:NAD+ oxidoreductase | H(+) + NADH(2-) + acetoacetyl-CoA(4-) <=> (S)-3-hydroxybutanoyl-CoA(4-) + NAD(+) | intracellular | 1.1.1.157, 1.1.1.211, 1.1.1.35 | Rvan_0558 or Rvan_0849 or Rvan_2899 or Rvan_3502 | -
4-Trimethylammoniobutanal:NAD+ 1-oxidoreductase | H2O + NAD(+) + 4-trimethylammoniobutanal <=> 2 H(+) + NADH(2-) + 4-(trimethylammonio)butanoate | intracellular | 1.2.1.3, 1.2.1.47 | Rvan_1827 or Rvan_2307 | -
Butanoyl-CoA:(acceptor) 2,3-oxidoreductase | H(+) + NADH(2-) + crotonoyl-CoA(4-) <=> butanoyl-CoA + NAD(+) | intracellular | 1.3.1.44, 1.3.8.1, 1.3.99.2 | Rvan_0848 or Rvan_2902 or MetaCyc_GHZT_3006_MONOMER | -
butanoyl-CoA:NADP+ 2,3-oxidoreductase | H(+) + crotonoyl-CoA(4-) + NADPH <=> butanoyl-CoA + NADP(+) | intracellular | 1.3.1.86 | - | -
Acetyl-CoA:acetyl-CoA C-acetyltransferase | CoA + acetoacetyl-CoA(4-) <=> 2 acetyl-CoA(4-) | intracellular | 2.3.1.16, 2.3.1.9 | Rvan_0023 or Rvan_0045 or Rvan_0557 or Rvan_0850 or Rvan_3408 | -
D-Lysine:2-oxocarboxylate aminotransferase | a 2-oxocarboxylate + D-lysinium(1+) <=> a D-amino acid + 6-amino-2-oxohexanoic acid zwitterion | intracellular | 2.6.1.21 | Rvan_1320 | -
2-Oxoadipate:lipoamde 2-oxidoreductase(decarboxylating and acceptor-succinylating) | 2 H(+) + 2-oxoadipate(2-) + Enzyme N6-(lipoyl)lysine <=> CO(2) + [Dihydrolipoyllysine-residue succinyltransferase] S-glutaryldihydrolipoyllysine | intracellular | 1.2.4.2 | Rvan_0651 | -
Glutaryl-CoA:dihydrolipoamide S-succinyltransferase | dihydrolipoylprotein + glutaryl-CoA(5-) <=> CoA + [Dihydrolipoyllysine-residue succinyltransferase] S-glutaryldihydrolipoyllysine | intracellular | 2.3.1.61 | Rvan_0652 | -
Glutaryl-CoA:(acceptor) 2,3-oxidoreductase (decarboxylating) | CO(2) + crotonoyl-CoA(4-) + a reduced electron-transfer flavoprotein <=> Electron-transferring flavoprotein + glutaryl-CoA(5-) | intracellular | 1.3.8.6, 1.3.99.7 | Rvan_0704 or Rvan_1848 | -

Subsystem: Lysine degradation